glyoxylate cycle in an organism or community that the file does not name
Subsystem of output_orthofinder_from_CFT073 (PaulineGHG/aucomana), a genome-scale metabolic model of an organism or community that the file does not name. It holds 6 reactions and 8 genes.

- citrate ⇌ cis-aconitate + H2O in the cytosol. Aconitate hydratase 2, encoded by (EC042_1401) or (EC042_0117).
- cis-aconitate + H2O ⇌ D-threo-isocitrate in the cytosol. cis-aconitate hydratase, encoded by (EC042_1401) or (EC042_0117).
- D-threo-isocitrate ⇌ succinate + glyoxylate in the cytosol. Isocitrate lyase, encoded by EC042_4377.
- glyoxylate + acetyl-CoA + H2O → H+ + (S)-malate + CoA in the cytosol. Malate synthase G, encoded by (EC042_4376) or (EC042_3258).
- (S)-malate + NAD+ ⇌ oxaloacetate + NADH + H+ in the cytosol. NAD-dependent malic enzyme, encoded by (EC042_3521) or (EC042_1612).
- acetyl-CoA + H2O + oxaloacetate → citrate + CoA + H+ in the cytosol. Citrate synthase, encoded by EC042_0737.